Lipopolysaccharide biosynthesis in an organism or community that the file does not name
Subsystem of bin16.mdl (vicru93/Community-scale-metabolic-modelling-in-AD), a genome-scale metabolic model of an organism or community that the file does not name. It holds 12 reactions and 28 genes.
The model file names no subsystems; reactions are grouped by the subsystem or pathway that their identifiers have in BiGG, VMH, KEGG or MetaCyc, so a group may be only a fragment of its pathway.

1. phosphoenolpyruvate:D-arabinose-5-phosphate C-(1-carboxyvinyl)transferase (phosphate-hydrolysing, 2-carboxy-2-oxoethyl-forming), EC 4.1.2.16, 2.5.1.55
   H2O + Phosphoenolpyruvate + D-Arabinose5-phosphate => Phosphate + 3-Deoxy-D-manno-octulosonate8-phosphate  (cytosol)
   Genes: bin16_IDBA_re-assembly_contigs.fa_assembly.RAST.CDS.1501 and bin16_IDBA_re-assembly_contigs.fa_assembly.RAST.CDS.1501_mRNA
   Rhea 14054, 14056; KEGG R03254; MetaNetX MNXR100934

2. 3-Deoxy-D-manno-octulosonate-8-phosphate 8-phosphohydrolase, EC 3.1.3.45
   H2O + 3-Deoxy-D-manno-octulosonate8-phosphate => Phosphate + KDO  (cytosol)
   Genes: bin16_IDBA_re-assembly_contigs.fa_assembly.RAST.CDS.564
   Rhea 11501, 11503; KEGG R03350; MetaNetX MNXR100933, MNXR108110

3. CTP:3-deoxy-D-manno-octulosonate cytidylyltransferase, EC 2.7.7.38
   CTP + KDO => PPi + H+ + CMP-KDO  (cytosol)
   Genes: bin16_IDBA_re-assembly_contigs.fa_assembly.RAST.CDS.1003_mRNA and bin16_IDBA_re-assembly_contigs.fa_assembly.RAST.CDS.1003
   Rhea 23449, 23451; KEGG R03351; MetaNetX MNXR108111

4. CMP-3-deoxy-D-manno-oct-2-ulosonate:(KDO)-lipid IVA 3-deoxy-D-manno-oct-2-ulosonate transferase, EC 2.4.99.13
   CMP-KDO + KDO-lipid IV(A) <=> CMP + H+ + kdo2-lipid iva  (cytosol)
   Genes: bin16_IDBA_re-assembly_contigs.fa_assembly.RAST.CDS.73
   Rhea 28063, 28065; KEGG R06285, R05074; MetaNetX MNXR101684

5. Endotoxin Synthesis (lauroyl transferase), EC 2.3.1.-, 2.3.1.241
   kdo2-lipid iva + Dodecanoyl-ACP => Lauroyl-KDO2-lipid IV(A) + ACP  (cytosol)
   Genes: (bin16_IDBA_re-assembly_contigs.fa_assembly.RAST.CDS.1248_mRNA and bin16_IDBA_re-assembly_contigs.fa_assembly.RAST.CDS.1248) or bin16_IDBA_re-assembly_contigs.fa_assembly.RAST.CDS.1248
   Rhea 28445, 28443; KEGG R05146; MetaNetX MNXR109353, MNXR116017

6. CMP-3-deoxy-D-manno-oct-2-ulosonate:lipid IVA 3-deoxy-D-manno-oct-2-ulosonate transferase, EC 2.4.99.12
   CMP-KDO + Lipid IV(A) <=> CMP + H+ + KDO-lipid IV(A)  (cytosol)
   Genes: bin16_IDBA_re-assembly_contigs.fa_assembly.RAST.CDS.73
   Rhea 28067, 28069; KEGG R04658; MetaNetX MNXR101683

7. (R)-3-Hydroxytetradecanoly-[acyl-carrier-protein]:UDP-N-acetyl-glucosamine 3-O-(3-hydroxytetradecanoyl)transferase, EC 2.3.1.129
   UDP-N-acetylglucosamine + H+ + HMA => UDP-3-O-(beta-hydroxymyristoyl)-N-acetylglucosamine + ACP  (cytosol)
   Genes: bin16_IDBA_re-assembly_contigs.fa_assembly.RAST.CDS.180_mRNA and bin16_IDBA_re-assembly_contigs.fa_assembly.RAST.CDS.180 and bin16_IDBA_re-assembly_contigs.fa_assembly.RAST.CDS.380_mRNA and bin16_IDBA_re-assembly_contigs.fa_assembly.RAST.CDS.114_mRNA and bin16_IDBA_re-assembly_contigs.fa_assembly.RAST.CDS.1126_mRNA and bin16_IDBA_re-assembly_contigs.fa_assembly.RAST.CDS.1736_mRNA and bin16_IDBA_re-assembly_contigs.fa_assembly.RAST.CDS.1736 and bin16_IDBA_re-assembly_contigs.fa_assembly.RAST.CDS.1126 and bin16_IDBA_re-assembly_contigs.fa_assembly.RAST.CDS.380 and bin16_IDBA_re-assembly_contigs.fa_assembly.RAST.CDS.114 and bin16_IDBA_re-assembly_contigs.fa_assembly.RAST.CDS.2005 and bin16_IDBA_re-assembly_contigs.fa_assembly.RAST.CDS.2005_mRNA
   Rhea 13926, 13928; KEGG R04567; MetaNetX MNXR105028

8. UDP-3-O-[(3R)-3-hydroxymyristoyl]-N-acetylglucosamine amidohydrolase, EC 3.5.1.108
   H2O + UDP-3-O-(beta-hydroxymyristoyl)-N-acetylglucosamine <=> Acetate + UDP-3-O-(beta-hydroxymyristoyl)-D-glucosamine  (cytosol)
   Genes: bin16_IDBA_re-assembly_contigs.fa_assembly.RAST.CDS.1735
   Rhea 25210, 25212; KEGG R04587; MetaNetX MNXR105110, MNXR138918

9. (3R)-3-hydroxymyristoyl-[acyl-carrier protein]:UDP-3-O-[(3R)-3-hydroxymyristoyl]-alpha-D-glucosamine N-acetyltransferase, EC 2.3.1.191
   UDP-3-O-(beta-hydroxymyristoyl)-D-glucosamine + HMA => UDP-2,3-bis(3-hydroxytetradecanoyl)glucosamine + ACP  (cytosol)
   Genes: bin16_IDBA_re-assembly_contigs.fa_assembly.RAST.CDS.1734
   Rhea 17820, 17818; KEGG R04550; MetaNetX MNXR105007, MNXR138889

10. UDP-2,3-bis(3-hydroxytetradecanoyl)glucosamine:2,3-bis-(3-hydroxytetradecanoyl)-alpha-D-glucosaminyl-1-phosphate 2,3-bis(3-hydroxytetradecanoyl)-glucosaminyltransferase, EC 2.4.1.182
   UDP-2,3-bis(3-hydroxytetradecanoyl)glucosamine + Lipid X <=> UDP + Lipid A disaccharide  (cytosol)
   Genes: bin16_IDBA_re-assembly_contigs.fa_assembly.RAST.CDS.1966 and bin16_IDBA_re-assembly_contigs.fa_assembly.RAST.CDS.1819_mRNA and bin16_IDBA_re-assembly_contigs.fa_assembly.RAST.CDS.1966_mRNA and bin16_IDBA_re-assembly_contigs.fa_assembly.RAST.CDS.1819
   Rhea 22669, 22671; KEGG R04606; MetaNetX MNXR101119

11. ATP:2,3,2',3'-tetrakis(3-hydroxytetradecanoyl)-D-glucosaminyl-beta-D-1,6-glucosaminyl-alpha-phosphate 4-O'-phosphotransferase, EC 2.7.1.130
   ATP + Lipid A disaccharide => ADP + H+ + Lipid IV(A)  (cytosol)
   Genes: bin16_IDBA_re-assembly_contigs.fa_assembly.RAST.CDS.1287 and bin16_IDBA_re-assembly_contigs.fa_assembly.RAST.CDS.1287_mRNA
   Rhea 20701, 20703; KEGG R04657; MetaNetX MNXR104762

12. UDP-2,3-bis[(3R)-3-hydroxymyristoyl]-alpha-D-glucosamine 2,3-bis[(3R)-3-hydroxymyristoyl]-beta-D-glucosaminyl 1-phosphate phosphohydrolase, EC 3.6.1.54
   H2O + UDP-2,3-bis(3-hydroxytetradecanoyl)glucosamine => 2 H+ + UMP + Lipid X  (cytosol)
   Rhea 25216, 25214; KEGG R04549; MetaNetX MNXR105170

Genes: bin16_IDBA_re-assembly_contigs.fa_assembly.RAST.CDS.1287, bin16_IDBA_re-assembly_contigs.fa_assembly.RAST.CDS.1287_mRNA, bin16_IDBA_re-assembly_contigs.fa_assembly.RAST.CDS.1501, bin16_IDBA_re-assembly_contigs.fa_assembly.RAST.CDS.1501_mRNA, bin16_IDBA_re-assembly_contigs.fa_assembly.RAST.CDS.564, bin16_IDBA_re-assembly_contigs.fa_assembly.RAST.CDS.1966, bin16_IDBA_re-assembly_contigs.fa_assembly.RAST.CDS.1819_mRNA, bin16_IDBA_re-assembly_contigs.fa_assembly.RAST.CDS.1966_mRNA, bin16_IDBA_re-assembly_contigs.fa_assembly.RAST.CDS.1819, bin16_IDBA_re-assembly_contigs.fa_assembly.RAST.CDS.1734, bin16_IDBA_re-assembly_contigs.fa_assembly.RAST.CDS.1735, bin16_IDBA_re-assembly_contigs.fa_assembly.RAST.CDS.1003_mRNA, bin16_IDBA_re-assembly_contigs.fa_assembly.RAST.CDS.1003, bin16_IDBA_re-assembly_contigs.fa_assembly.RAST.CDS.1248_mRNA, bin16_IDBA_re-assembly_contigs.fa_assembly.RAST.CDS.1248, bin16_IDBA_re-assembly_contigs.fa_assembly.RAST.CDS.73, bin16_IDBA_re-assembly_contigs.fa_assembly.RAST.CDS.180_mRNA, bin16_IDBA_re-assembly_contigs.fa_assembly.RAST.CDS.180, bin16_IDBA_re-assembly_contigs.fa_assembly.RAST.CDS.380_mRNA, bin16_IDBA_re-assembly_contigs.fa_assembly.RAST.CDS.114_mRNA, bin16_IDBA_re-assembly_contigs.fa_assembly.RAST.CDS.1126_mRNA, bin16_IDBA_re-assembly_contigs.fa_assembly.RAST.CDS.1736_mRNA, bin16_IDBA_re-assembly_contigs.fa_assembly.RAST.CDS.1736, bin16_IDBA_re-assembly_contigs.fa_assembly.RAST.CDS.1126, bin16_IDBA_re-assembly_contigs.fa_assembly.RAST.CDS.380, bin16_IDBA_re-assembly_contigs.fa_assembly.RAST.CDS.114, bin16_IDBA_re-assembly_contigs.fa_assembly.RAST.CDS.2005, bin16_IDBA_re-assembly_contigs.fa_assembly.RAST.CDS.2005_mRNA